# Cardiolipin Biosynthesis CL(10:0/a-13:0/i-13:0/18:0) (SMP0179425)

Organism: Homo sapiens
Category: Metabolite Pathway / Metabolic

## Description
Cardiolipin (CL) is an important component of the inner mitochondrial membrane where it constitutes about 20% of the total lipid composition. It is essential for the optimal function of numerous enzymes that are involved in mitochondrial energy metabolism (Wikipedia). Cardiolipin biosynthesis occurs mainly in the mitochondria, but there also exists an alternative synthesis route for CDP-diacylglycerol that takes place in the endoplasmic reticulum. This second route may supplement this pathway. All membrane-localized enzymes are coloured dark green in the image. First, dihydroxyacetone phosphate (or glycerone phosphate) from glycolysis is used by the cytosolic enzyme glycerol-3-phosphate dehydrogenase [NAD(+)] to synthesize sn-glycerol 3-phosphate. Second, the mitochondrial outer membrane enzyme glycerol-3-phosphate acyltransferase esterifies an acyl-group to the sn-1 position of sn-glycerol 3-phosphate to form 1-acyl-sn-glycerol 3-phosphate (lysophosphatidic acid or LPA). Third, the enzyme 1-acyl-sn-glycerol-3-phosphate acyltransferase converts LPA into phosphatidic acid (PA or 1,2-diacyl-sn-glycerol 3-phosphate) by esterifying an acyl-group to the sn-2 position of the glycerol backbone. PA is then transferred to the inner mitochondrial membrane to continue cardiolipin synthesis. Fourth, magnesium-dependent phosphatidate cytidylyltransferase catalyzes the conversion of PA into CDP-diacylglycerol. Fifth, CDP-diacylglycerol--glycerol-3-phosphate 3-phosphatidyltransferase synthesizes phosphatidylglycerophosphate (PGP). Sixth, phosphatidylglycerophosphatase and protein-tyrosine phosphatase dephosphorylates PGP to form phosphatidylglycerol (PG). Last, cardiolipin synthase catalyzes the synthesis of cardiolipin by transferring a phosphatidyl group from a second CDP-diacylglycerol to PG. It requires a divalent metal cation cofactor.

## Proteins
Glycerol-3-phosphate dehydrogenase [NAD(+)], cytoplasmic (GPD1, P21695); 1-Acyl-sn-glycerol-3-phosphate acyltransferase epsilon (AGPAT5, Q9NUQ2); Phosphatidate cytidylyltransferase 2 (CDS2, O95674); CDP-diacylglycerol--glycerol-3-phosphate 3-phosphatidyltransferase, mitochondrial (PGS1, Q32NB8); Phosphatidylglycerophosphatase and protein-tyrosine phosphatase 1 (PTPMT1, Q8WUK0); Cardiolipin synthase (CRLS1, Q9UJA2)

## Metabolites
Anteisotridecanoyl-CoA; Cytidine monophosphate; Cytidine triphosphate; Decanoyl-CoA; Dihydroxyacetone phosphate; Glycerol 3-phosphate; LysoPA(10:0/0:0); NAD; NADH; PA(10:0/a-13:0); PG(16:0/16:0)

## Reactions among these elements
1. Dihydroxyacetone phosphate + NADH => Glycerol 3-phosphate + NAD; catalyst: Glycerol-3-phosphate dehydrogenase [NAD(+)], cytoplasmic (GPD1)
2. Decanoyl-CoA + Glycerol 3-phosphate => Coenzyme A + LysoPA(10:0/0:0); catalyst: Glycerol-3-phosphate acyltransferase (GPAM), glycerol-3-phosphate acyltransferase
3. LysoPA(10:0/0:0) + Anteisotridecanoyl-CoA => Coenzyme A + PA(10:0/a-13:0); catalyst: 1-Acyl-sn-glycerol-3-phosphate acyltransferase epsilon

## References
PMID 16678169, PMID 21173190, PMID 22409430, PMID 16460752, PMID 24549054, PMID 7772607, PMID 14702039, PMID 17974005